Cardiolipin Biosynthesis CL(22:6(4Z,7Z,10Z,13Z,16Z,19Z)/22:5(4Z,7Z,10Z,13Z,16Z)/18:0/22:6(4Z,7Z,10Z,13Z,16Z,19Z)) (SMP0254483)

Organism: Homo sapiens
Category: Metabolite Pathway / Metabolic

Description:
Cardiolipin (CL) is an important component of the inner mitochondrial membrane where it constitutes about 20% of the total lipid composition. It is essential for the optimal function of numerous enzymes that are involved in mitochondrial energy metabolism (Wikipedia). Cardiolipin biosynthesis occurs mainly in the mitochondria, but there also exists an alternative synthesis route for CDP-diacylglycerol that takes place in the endoplasmic reticulum. This second route may supplement this pathway. All membrane-localized enzymes are coloured dark green in the image. First, dihydroxyacetone phosphate (or glycerone phosphate) from glycolysis is used by the cytosolic enzyme glycerol-3-phosphate dehydrogenase [NAD(+)] to synthesize sn-glycerol 3-phosphate. Second, the mitochondrial outer membrane enzyme glycerol-3-phosphate acyltransferase esterifies an acyl-group to the sn-1 position of sn-glycerol 3-phosphate to form 1-acyl-sn-glycerol 3-phosphate (lysophosphatidic acid or LPA). Third, the enzyme 1-acyl-sn-glycerol-3-phosphate acyltransferase converts LPA into phosphatidic acid (PA or 1,2-diacyl-sn-glycerol 3-phosphate) by esterifying an acyl-group to the sn-2 position of the glycerol backbone. PA is then transferred to the inner mitochondrial membrane to continue cardiolipin synthesis. Fourth, magnesium-dependent phosphatidate cytidylyltransferase catalyzes the conversion of PA into CDP-diacylglycerol. Fifth, CDP-diacylglycerol--glycerol-3-phosphate 3-phosphatidyltransferase synthesizes phosphatidylglycerophosphate (PGP). Sixth, phosphatidylglycerophosphatase and protein-tyrosine phosphatase dephosphorylates PGP to form phosphatidylglycerol (PG). Last, cardiolipin synthase catalyzes the synthesis of cardiolipin by transferring a phosphatidyl group from a second CDP-diacylglycerol to PG. It requires a divalent metal cation cofactor.

References:
PMID 16678169, PMID 21173190, PMID 22409430, PMID 18238778, PMID 24549054, PMID 7772607, PMID 14702039, PMID 17974005